# Biosynthesis of nucleotide sugars - Tenacibaculum tangerinum
KEGG pathway ttg01250
Organism: Tenacibaculum tangerinum (Prokaryotes > Bacteria > Bacteroidota > Tenacibaculum)
Projected from a reference pathway through KEGG orthologs, so not all of it need apply to this organism.
Only part of this genome's gene assignments is listed here.
Class: Pathway map

[CMP-KDO biosynthesis, ribulose-5P => CMP-KDO (module M00063, complete in this genome)]
(1) D-Ribulose 5-phosphate => D-Arabinose 5-phosphate. D-Arabinose 5-phosphate <=> D-Ribulose 5-phosphate (R01530, EC 5.3.1.13). Catalysed by arabinose-5-phosphate isomerase: P8625_02560.
(2) D-Arabinose 5-phosphate => 3-Deoxy-D-manno-octulosonate 8-phosphate. 3-Deoxy-D-manno-octulosonate 8-phosphate + Orthophosphate <=> Phosphoenolpyruvate + D-Arabinose 5-phosphate + H2O (R03254, EC 2.5.1.55). Catalysed by 2-dehydro-3-deoxyphosphooctonate aldolase (KDO 8-P synthase): kdsA (P8625_15210).
(3) 3-Deoxy-D-manno-octulosonate 8-phosphate => 3-Deoxy-D-manno-octulosonate. 3-Deoxy-D-manno-octulosonate 8-phosphate + H2O <=> 3-Deoxy-D-manno-octulosonate + Orthophosphate (R03350, EC 3.1.3.45). Catalysed by 3-deoxy-D-manno-octulosonate 8-phosphate phosphatase (KDO 8-P phosphatase): P8625_15735.
(4) 3-Deoxy-D-manno-octulosonate => CMP-3-deoxy-D-manno-octulosonate. CTP + 3-Deoxy-D-manno-octulosonate <=> Diphosphate + CMP-3-deoxy-D-manno-octulosonate (R03351, EC 2.7.7.38). Catalysed by 3-deoxy-manno-octulosonate cytidylyltransferase (CMP-KDO synthetase): kdsB (P8625_01670).

[dTDP-L-Rha biosynthesis, Glc-1P => dTDP-L-Rha (module M00793, complete in this genome)]
(1) D-Glucose 1-phosphate => dTDP-glucose. dTTP + D-Glucose 1-phosphate <=> Diphosphate + dTDP-glucose (R02328, EC 2.7.7.24). Catalysed by glucose-1-phosphate thymidylyltransferase: rfbA (P8625_07500), P8625_10395.
(2) dTDP-glucose => dTDP-4-oxo-6-deoxy-D-glucose. dTDP-glucose <=> dTDP-4-oxo-6-deoxy-D-glucose + H2O (R06513, EC 4.2.1.46). Catalysed by dTDP-glucose 4,6-dehydratase: rfbB (P8625_07490).
(3) dTDP-4-oxo-6-deoxy-D-glucose <=> dTDP-4-dehydro-beta-L-rhamnose (R06514, EC 5.1.3.13). Catalysed by dTDP-4-dehydrorhamnose 3,5-epimerase: rfbC (P8625_07495).
(4) dTDP-4-dehydro-beta-L-rhamnose => dTDP-L-rhamnose. dTDP-L-rhamnose + NADP+ <=> dTDP-4-dehydro-beta-L-rhamnose + NADPH + H+ (R02777, EC 1.1.1.133). Catalysed by dTDP-4-dehydrorhamnose reductase: rfbD (P8625_06780).

[UDP-GlcA/GalA biosynthesis, UDP-Glc => UDP-GlcA => UDP-GalA (module M00999, complete in this genome)]
(1) UDP-glucose => UDP-glucuronate. UDP-glucose + H2O + 2 NAD+ <=> UDP-glucuronate + 2 NADH + 2 H+ (R00286, EC 1.1.1.22). Catalysed by UDPglucose 6-dehydrogenase: P8625_07550, P8625_07585.
(2) UDP-glucuronate <=> UDP-D-galacturonate (R01385, EC 5.1.3.6). Catalysed by UDP-glucuronate 4-epimerase: P8625_07545, P8625_07580.

[UDP-MurNAc biosynthesis, Fru-6P => UDP-MurNAc (module M00995, partly present)]
(1) D-Fructose 6-phosphate => D-Glucosamine 6-phosphate. L-Glutamine + D-Fructose 6-phosphate <=> L-Glutamate + D-Glucosamine 6-phosphate (R00768, EC 2.6.1.16). Catalysed by glutamine---fructose-6-phosphate transaminase (isomerizing): glmS (P8625_11765).
(2) D-Glucosamine 6-phosphate => alpha-D-Glucosamine 1-phosphate. Reaction R02060.
(3) alpha-D-Glucosamine 1-phosphate => N-Acetyl-alpha-D-glucosamine 1-phosphate. Reaction R05332.
(4) N-Acetyl-alpha-D-glucosamine 1-phosphate => UDP-N-acetyl-alpha-D-glucosamine. Reaction R00416.
(5) UDP-N-acetyl-alpha-D-glucosamine => UDP-N-acetyl-3-(1-carboxyvinyl)-D-glucosamine. Phosphoenolpyruvate + UDP-N-acetyl-alpha-D-glucosamine <=> UDP-N-acetyl-3-(1-carboxyvinyl)-D-glucosamine + Orthophosphate (R00660, EC 2.5.1.7). Catalysed by UDP-N-acetylglucosamine 1-carboxyvinyltransferase: murA (P8625_02100).
(6) UDP-N-acetyl-3-(1-carboxyvinyl)-D-glucosamine => UDP-N-acetylmuramate. UDP-N-acetylmuramate + NAD+ <=> UDP-N-acetyl-3-(1-carboxyvinyl)-D-glucosamine + NADH + H+ (R03191, EC 1.3.1.98). Catalysed by UDP-N-acetylmuramate dehydrogenase: murB (P8625_04270). Alternatively: UDP-N-acetylmuramate + NADP+ <=> UDP-N-acetyl-3-(1-carboxyvinyl)-D-glucosamine + NADPH + H+ (R03192, EC 1.3.1.98). Catalysed by UDP-N-acetylmuramate dehydrogenase: murB.

[UDP-GalNAcA biosynthesis, UDP-GlcNAc => UDP-GalNAcA (module M01036, partly present)]
(1) UDP-N-acetyl-alpha-D-glucosamine => UDP-N-acetyl-2-amino-2-deoxy-D-glucuronate. UDP-N-acetyl-alpha-D-glucosamine + 2 NAD+ + H2O <=> UDP-N-acetyl-2-amino-2-deoxy-D-glucuronate + 2 NADH + 2 H+ (R00421, EC 1.1.1.136). Catalysed by UDP-N-acetyl-D-glucosamine/UDP-N-acetyl-D-galactosamine dehydrogenase: P8625_07560.
(2) UDP-N-acetyl-2-amino-2-deoxy-D-glucuronate <=> UDP-N-acetyl-D-galactosaminuronic acid. Reaction R08706.
(3) From the substrate of step 1: UDP-N-acetyl-alpha-D-glucosamine <=> UDP-N-acetyl-D-galactosamine. Reaction R00418.
(4) UDP-N-acetyl-D-galactosamine => UDP-N-acetyl-D-galactosaminuronic acid. UDP-N-acetyl-D-galactosamine + 2 NAD+ + H2O <=> UDP-N-acetyl-D-galactosaminuronic acid + 2 NADH + 2 H+ (R06894, EC 1.1.1.-). Catalysed by UDP-N-acetyl-D-glucosamine/UDP-N-acetyl-D-galactosamine dehydrogenase: P8625_07560.

[GDP-Man biosynthesis, Man => GDP-Man (module M01015, partly present)]
(1) D-Mannose => D-Mannose 6-phosphate. Reaction R01326.
(2) D-Mannose 6-phosphate <=> D-Mannose 1-phosphate (R01818, EC 5.4.2.8). Catalysed by phosphomannomutase: glmM (P8625_02975).
(3) D-Mannose 1-phosphate => GDP-mannose. GTP + D-Mannose 1-phosphate <=> Diphosphate + GDP-mannose (R00885, EC 2.7.7.13). Catalysed by mannose-1-phosphate guanylyltransferase: P8625_16105.

[Further reactions]
* UDP-2-acetamido-2-deoxy-alpha-D-ribo-hex-3-uluronate => UDP-2-acetamido-3-amino-2,3-dideoxy-alpha-D-glucuronate. UDP-2-acetamido-2-deoxy-alpha-D-ribo-hex-3-uluronate + L-Glutamate <=> UDP-2-acetamido-3-amino-2,3-dideoxy-alpha-D-glucuronate + 2-Oxoglutarate (R10141, EC 2.6.1.98). Catalysed by UDP-2-acetamido-2-deoxy-ribo-hexuluronate aminotransferase: P8625_13885.
* 1,6-Anhydro-N-acetyl-beta-muramate => N-Acetylmuramic acid 6-phosphate. ATP + 1,6-Anhydro-N-acetyl-beta-muramate + H2O <=> ADP + N-Acetylmuramic acid 6-phosphate (R12755, EC 2.7.1.170). Catalysed by anhydro-N-acetylmuramic acid kinase: P8625_07620.
* alpha-D-Glucose 6-phosphate => D-Glucose 1-phosphate. D-Glucose 1-phosphate <=> alpha-D-Glucose 6-phosphate (R00959, EC 5.4.2.2). Catalysed by phosphoglucomutase: P8625_01460.
* alpha-D-Glucose 6-phosphate <=> D-Fructose 6-phosphate (R13199, EC 5.3.1.9). Catalysed by glucose-6-phosphate isomerase: pgi (P8625_10690).
* D-Fructose => D-Fructose 6-phosphate. ATP + D-Fructose <=> ADP + D-Fructose 6-phosphate (R00760, EC 2.7.1.4). Catalysed by fructokinase: P8625_02730.

[Modules complete in this genome]
* CMP-KDO biosynthesis, ribulose-5P => CMP-KDO (M00063)
* dTDP-L-Rha biosynthesis, Glc-1P => dTDP-L-Rha (M00793)
* UDP-GlcA/GalA biosynthesis, UDP-Glc => UDP-GlcA => UDP-GalA (M00999)
